KBase model GCF_000014345.1: Valine, leucine and isoleucine degradation
Organism: Rickettsia canadensis str. McKiel
8 reactions and 1 gene.
The model file names no subsystems; reactions are grouped by the subsystem or pathway that their identifiers have in BiGG, VMH, KEGG or MetaCyc, so a group may be only a fragment of its pathway.

- 2-Oxoglutarate + L-Isoleucine <-> L-Glutamate + 3MOP in the cytosol. L-Isoleucine:2-oxoglutarate aminotransferase (EC 2.6.1.42), encoded by A1E_RS02870.
- 2-Oxoglutarate + L-Valine <-> L-Glutamate + 3-Methyl-2-oxobutanoate in the cytosol. L-Valine:2-oxoglutarate aminotransferase (EC 2.6.1.42, 2.6.1.6), encoded by A1E_RS02870.
- 2-Oxoglutarate + L-Leucine <-> L-Glutamate + 4MOP in the cytosol. L-Leucine:2-oxoglutarate aminotransferase (EC 2.6.1.42, 2.6.1.6, 2.6.1.67), encoded by A1E_RS02870.
- Acetyl-CoA + Propionyl-CoA -> CoA + 2-Methylacetoacetyl-CoA in the cytosol. acetyl-CoA:propanoyl-CoA 2-C-acetyltransferase (EC 2.3.1.16, 2.3.1.9), no gene assigned.
- NADH + H+ + 2-Methylacetoacetyl-CoA -> NAD + 2-methyl-3-hydroxy-butyryl-CoA in the cytosol. (2S,3S)-3-hydroxy-2-methylbutanoyl-CoA:NAD+ oxidoreductase (EC 1.1.1.178, 1.1.1.35), no gene assigned.
- 2-methyl-3-hydroxy-butyryl-CoA -> H2O + Tiglyl-CoA in the cytosol. (2S,3S)-3-Hydroxy-2-methylbutanoyl-CoA hydro-liase (EC 4.2.1.17), no gene assigned.
- HMG-CoA -> H2O + 3-Methylglutaconyl-CoA in the cytosol. (S)-3-Hydroxy-3-methylglutaryl-CoA hydro-lyase (trans-3-methylglutaconyl-CoA-forming) (EC 4.2.1.18), no gene assigned.
- ADP + Phosphate + H+ + 3-Methylglutaconyl-CoA -> ATP + H2CO3 + Dimethylacryloyl-CoA in the cytosol. 3-Methylcrotonoyl-CoA:carbon-dioxide ligase (ADP-forming) (EC 6.4.1.4), no gene assigned.